KBase model GCF_000227665.2: Folate biosynthesis
Organism: Thiomicrospira aerophila AL3
15 reactions and 9 genes.
The model file names no subsystems; reactions are grouped by the subsystem or pathway that their identifiers have in BiGG, VMH, KEGG or MetaCyc, so a group may be only a fragment of its pathway.

- NADH + H+ + Dihydrobiopterin <-> NAD + Tetrahydrobiopterin in the cytosol. 5,6,7,8-tetrahydrobiopterin:NAD+ oxidoreductase (EC 1.5.1.34, 1.6.99.7), encoded by THIAE_RS07845.
- NADPH + H+ + Dihydrobiopterin <-> NADP + Tetrahydrobiopterin in the cytosol. 5,6,7,8-tetrahydrobiopterin:NADP+ oxidoreductase (EC 1.5.1.34), encoded by THIAE_RS07845.
- L-Glutamine + Chorismate <-> L-Glutamate + ADC in the cytosol. chorismate:L-glutamine aminotransferase (EC 2.6.1.85), encoded by THIAE_RS03115.
- ATP + L-Glutamate + Dihydropteroate -> ADP + Phosphate + H+ + Dihydrofolate in the cytosol. 7,8-dihydropteroate:L-glutamate ligase (ADP-forming) (EC 6.3.2.12, 6.3.2.17), encoded by THIAE_RS06285.
- ATP + L-Glutamate + Tetrahydrofolate -> ADP + Phosphate + H+ + THF-L-glutamate in the cytosol. Tetrahydrofolate:L-glutamate gamma-ligase (ADP-forming) (EC 6.3.2.17), encoded by THIAE_RS06285.
- ADC -> Pyruvate + H+ + ABEE in the cytosol. 4-amino-4-deoxychorismate pyruvate-lyase (EC 4.1.3.38), encoded by THIAE_RS03120.
- ABEE + 2-Amino-4-hydroxy-6-hydroxymethyl-7-8-dihydropteridinediphosphate -> PPi + H+ + Dihydropteroate in the cytosol. 2-amino-4-hydroxy-6-hydroxymethyl-7,8-dihydropteridine-diphosphate:4-aminobenzoate 2-amino-4-hydroxydihydropteridine-6-methenyltransferase (EC 2.5.1.15), encoded by THIAE_RS06250.
- ABEE + 6-hydroxymethyl dihydropterin <-> H2O + Dihydropteroate in the cytosol. 2-amino-4-hydroxy-6-hydroxymethyl-7,8-dihydropteridine:4-aminobenzoate 2-amino-4-hydroxydihydropteridine-6-methenyltransferase (EC 2.5.1.15), encoded by THIAE_RS06250.
- H2O + GTP -> Formamidopyrimidine nucleoside triphosphate in the cytosol. GTP 8,9-hydrolase (EC 3.5.4.16), encoded by THIAE_RS01845.
- H2O + Formamidopyrimidine nucleoside triphosphate <-> Formate + H+ + 2,5-Diaminopyrimidine nucleoside triphosphate in the cytosol. formamidopyrimidine nucleoside triphosphate amidohydrolase (EC 3.5.4.16), encoded by THIAE_RS01845.
- 2,5-Diaminopyrimidine nucleoside triphosphate <-> 2,5-Diamino-6-(5'-triphosphoryl-3',4'-trihydroxy-2'-oxopentyl)- amino-4-oxopyrimidine in the cytosol. 2,5-Diaminopyrimidine nucleoside triphosphate mutase (EC 3.5.4.16), encoded by THIAE_RS01845.
- 2,5-Diamino-6-(5'-triphosphoryl-3',4'-trihydroxy-2'-oxopentyl)- amino-4-oxopyrimidine -> H2O + 7,8-Dihydroneopterin 3'-triphosphate in the cytosol. 2-Amino-4-hydroxy-6-(erythro-1,2,3-trihydroxypropyl) dihydropteridine triphosphate hydrolase (EC 3.5.4.16), encoded by THIAE_RS01845.
- 3 H2O + 7,8-Dihydroneopterin 3'-triphosphate -> 3 Phosphate + 3 H+ + Dihydroneopterin in the cytosol. 2-Amino-4-hydroxy-6-(erythro-1,2,3-trihydroxypropyl) dihydropteridine triphosphate phosphohydrolase (alkaline optimum) (EC 3.1.3.1), encoded by THIAE_RS00165.
- Dihydroneopterin <-> Glycolaldehyde + 6-hydroxymethyl dihydropterin in the cytosol. 2-amino-4-hydroxy-6-(D-erythro-1,2,3-trihydroxypropyl)-7,8-dihydropteridine glycolaldehyde-lyase (EC 4.1.2.25), encoded by THIAE_RS08460.
- ATP + 6-hydroxymethyl dihydropterin <-> AMP + H+ + 2-Amino-4-hydroxy-6-hydroxymethyl-7-8-dihydropteridinediphosphate in the cytosol. ATP:2-amino-4-hydroxy-6-hydroxymethyl-7,8-dihydropteridine 6'-pyrophosphotransferase (EC 2.7.6.3), encoded by THIAE_RS02435.

Genes: THIAE_RS06250, THIAE_RS08460, THIAE_RS01845, THIAE_RS02435, THIAE_RS00165, THIAE_RS07845, THIAE_RS03120, THIAE_RS03115, THIAE_RS06285